# Metabolic pathways - Marinobacter sp. JH2 (part 3 of 8)
KEGG pathway marj01100
Organism: Marinobacter sp. JH2 (Prokaryotes > Bacteria > other Gammaproteobacteria > Marinobacter)
Derived from the reference map by orthology, which does not show that the pathway is active here.

Ubiquinone biosynthesis, O2-independent, prokaryotes, chorismate (+ polyprenyl-PP) => ubiquinol (module M00989, complete in this genome)
(8) 5-Methoxy-2-methyl-3-(all-trans-polyprenyl)benzene-1,4-diol <=> 3-Demethylubiquinol. 5-Methoxy-2-methyl-3-(all-trans-polyprenyl)benzene-1,4-diol + Prephenate + Acceptor <=> 3-Demethylubiquinol + Phenylpyruvate + CO2 + Reduced acceptor (R13441, EC 1.97.1.15). Catalysed by 2-(all-trans-polyprenyl)phenol 6-hydroxylase (prephenate) UbiU: yhbU; 2-(all-trans-polyprenyl)phenol 6-hydroxylase (prephenate) UbiV: MARI_00670.
(9) 3-Demethylubiquinol <=> Ubiquinol. Reaction R12657 (ubiG), as in step 9 of module M00117.

Shikimate pathway, phosphoenolpyruvate + erythrose-4P => chorismate (module M00022, complete in this genome)
(1) Phosphoenolpyruvate + D-Erythrose 4-phosphate <=> 2-Dehydro-3-deoxy-D-arabino-heptonate 7-phosphate. Phosphoenolpyruvate + D-Erythrose 4-phosphate + H2O <=> 2-Dehydro-3-deoxy-D-arabino-heptonate 7-phosphate + Orthophosphate (R01826, EC 2.5.1.54). Catalysed by 3-deoxy-7-phosphoheptulonate synthase: aroF_1 (MARI_12180), aroF_3 (MARI_31700); 3-deoxy-7-phosphoheptulonate synthase: aroF_2 (MARI_15710).
(2) 2-Dehydro-3-deoxy-D-arabino-heptonate 7-phosphate <=> 3-Dehydroquinate. 2-Dehydro-3-deoxy-D-arabino-heptonate 7-phosphate <=> 3-Dehydroquinate + Orthophosphate (R03083, EC 4.2.3.4). Catalysed by 3-dehydroquinate synthase: aroB (MARI_22250).
(3) 3-Dehydroquinate <=> 3-Dehydroshikimate. 3-Dehydroquinate <=> 3-Dehydroshikimate + H2O (R03084, EC 4.2.1.10). Catalysed by 3-dehydroquinate dehydratase II: aroQ1 (MARI_32060).
(4) 3-Dehydroshikimate <=> Shikimate. Shikimate + NADP+ <=> 3-Dehydroshikimate + NADPH + H+ (R02413, EC 1.1.1.25). Catalysed by shikimate dehydrogenase: aroE (MARI_27500).
(5) Shikimate <=> Shikimate 3-phosphate. ATP + Shikimate <=> ADP + Shikimate 3-phosphate (R02412, EC 2.7.1.71). Catalysed by shikimate kinase: aroK_1 (MARI_05820), aroK_2 (MARI_22260).
(6) Shikimate 3-phosphate <=> 5-O-(1-Carboxyvinyl)-3-phosphoshikimate. Phosphoenolpyruvate + Shikimate 3-phosphate <=> Orthophosphate + 5-O-(1-Carboxyvinyl)-3-phosphoshikimate (R03460, EC 2.5.1.19). Catalysed by cyclohexadieny/prephenate dehydrogenase / 3-phosphoshikimate 1-carboxyvinyltransferase: aroA (MARI_07930).
(7) 5-O-(1-Carboxyvinyl)-3-phosphoshikimate <=> Chorismate. 5-O-(1-Carboxyvinyl)-3-phosphoshikimate <=> Chorismate + Orthophosphate (R01714, EC 4.2.3.5). Catalysed by chorismate synthase: aroC (MARI_12410).

Pyridoxal phosphate biosynthesis, erythrose-4P => pyridoxal-P (module M00124, complete in this genome)
(1) D-Erythrose 4-phosphate <=> 4-Phospho-D-erythronate. D-Erythrose 4-phosphate + NAD+ + H2O <=> 4-Phospho-D-erythronate + NADH + H+ (R01825, EC 1.2.1.72). Catalysed by D-erythrose 4-phosphate dehydrogenase: epd (MARI_01120).
(2) 4-Phospho-D-erythronate <=> 2-Oxo-3-hydroxy-4-phosphobutanoate. 4-Phospho-D-erythronate + NAD+ <=> 2-Oxo-3-hydroxy-4-phosphobutanoate + NADH + H+ (R04210, EC 1.1.1.290). Catalysed by erythronate-4-phosphate dehydrogenase: pdxB (MARI_14640).
(3) 2-Oxo-3-hydroxy-4-phosphobutanoate <=> O-Phospho-4-hydroxy-L-threonine. O-Phospho-4-hydroxy-L-threonine + 2-Oxoglutarate <=> 2-Oxo-3-hydroxy-4-phosphobutanoate + L-Glutamate (R05085, EC 2.6.1.52). Catalysed by phosphoserine aminotransferase: serC (MARI_07900).
(4) O-Phospho-4-hydroxy-L-threonine <=> 2-Amino-3-oxo-4-phosphonooxybutyrate. O-Phospho-4-hydroxy-L-threonine + NAD+ <=> 2-Amino-3-oxo-4-phosphonooxybutyrate + NADH + H+ (R05681, EC 1.1.1.262). Catalysed by 4-hydroxythreonine-4-phosphate dehydrogenase: pdxA (MARI_31550).
(5) 2-Amino-3-oxo-4-phosphonooxybutyrate <=> 3-Amino-2-oxopropyl phosphate. 2-Amino-3-oxo-4-phosphonooxybutyrate <=> 3-Amino-2-oxopropyl phosphate + CO2 (R07406, EC 1.1.1.262). Catalysed by 4-hydroxythreonine-4-phosphate dehydrogenase: pdxA.
(6) 3-Amino-2-oxopropyl phosphate <=> Pyridoxine phosphate. 3-Amino-2-oxopropyl phosphate + 1-Deoxy-D-xylulose 5-phosphate <=> Pyridoxine phosphate + Orthophosphate + 2 H2O (R05838, EC 2.6.99.2). Catalysed by pyridoxine 5-phosphate synthase: pdxJ (MARI_19750).
(7) Pyridoxine phosphate <=> Pyridoxal phosphate. Pyridoxine phosphate + Oxygen <=> Hydrogen peroxide + Pyridoxal phosphate (R00278, EC 1.4.3.5). Catalysed by pyridoxamine 5'-phosphate oxidase: pdxH (MARI_26690).

UDP-MurNAc biosynthesis, Fru-6P => UDP-MurNAc (module M00995, complete in this genome)
(1) D-Fructose 6-phosphate <=> D-Glucosamine 6-phosphate. L-Glutamine + D-Fructose 6-phosphate <=> L-Glutamate + D-Glucosamine 6-phosphate (R00768, EC 2.6.1.16). Catalysed by glutamine---fructose-6-phosphate transaminase (isomerizing): glmS (MARI_28080).
(2) D-Glucosamine 6-phosphate <=> alpha-D-Glucosamine 1-phosphate. alpha-D-Glucosamine 1-phosphate <=> D-Glucosamine 6-phosphate (R02060, EC 5.4.2.10). Catalysed by phosphoglucosamine mutase: glmM (MARI_33180).
(3) alpha-D-Glucosamine 1-phosphate <=> N-Acetyl-alpha-D-glucosamine 1-phosphate. Acetyl-CoA + alpha-D-Glucosamine 1-phosphate <=> CoA + N-Acetyl-alpha-D-glucosamine 1-phosphate (R05332, EC 2.3.1.157). Catalysed by bifunctional UDP-N-acetylglucosamine pyrophosphorylase / glucosamine-1-phosphate N-acetyltransferase: glmU (MARI_28070).
(4) N-Acetyl-alpha-D-glucosamine 1-phosphate <=> UDP-N-acetyl-alpha-D-glucosamine. UTP + N-Acetyl-alpha-D-glucosamine 1-phosphate <=> Diphosphate + UDP-N-acetyl-alpha-D-glucosamine (R00416, EC 2.7.7.23). Catalysed by bifunctional UDP-N-acetylglucosamine pyrophosphorylase / glucosamine-1-phosphate N-acetyltransferase: glmU.
(5) UDP-N-acetyl-alpha-D-glucosamine <=> UDP-N-acetyl-3-(1-carboxyvinyl)-D-glucosamine. Phosphoenolpyruvate + UDP-N-acetyl-alpha-D-glucosamine <=> UDP-N-acetyl-3-(1-carboxyvinyl)-D-glucosamine + Orthophosphate (R00660, EC 2.5.1.7). Catalysed by UDP-N-acetylglucosamine 1-carboxyvinyltransferase: murA (MARI_04020).
(6) UDP-N-acetyl-3-(1-carboxyvinyl)-D-glucosamine <=> UDP-N-acetylmuramate. UDP-N-acetylmuramate + NAD+ <=> UDP-N-acetyl-3-(1-carboxyvinyl)-D-glucosamine + NADH + H+ (R03191, EC 1.3.1.98). Catalysed by UDP-N-acetylmuramate dehydrogenase: murB (MARI_14250). Alternatively: UDP-N-acetylmuramate + NADP+ <=> UDP-N-acetyl-3-(1-carboxyvinyl)-D-glucosamine + NADPH + H+ (R03192, EC 1.3.1.98). Catalysed by UDP-N-acetylmuramate dehydrogenase: murB.

Tryptophan biosynthesis, chorismate => tryptophan (module M00023, complete in this genome)
(1) Chorismate <=> Anthranilate. Chorismate + Ammonia <=> Anthranilate + Pyruvate + H2O (R00985, EC 4.1.3.27). Catalysed by anthranilate synthase component I: trpE (MARI_31470); anthranilate synthase component II: trpG (MARI_31260). Alternatively: Chorismate + L-Glutamine <=> Anthranilate + Pyruvate + L-Glutamate (R00986, EC 4.1.3.27). Catalysed by anthranilate synthase component I: trpE; anthranilate synthase component II: trpG.
(2) Anthranilate <=> N-(5-Phospho-D-ribosyl)anthranilate. N-(5-Phospho-D-ribosyl)anthranilate + Diphosphate <=> Anthranilate + 5-Phospho-alpha-D-ribose 1-diphosphate (R01073, EC 2.4.2.18). Catalysed by anthranilate phosphoribosyltransferase: trpD (MARI_31250).
(3) N-(5-Phospho-D-ribosyl)anthranilate <=> 1-(2-Carboxyphenylamino)-1-deoxy-D-ribulose 5-phosphate (R03509, EC 5.3.1.24). Catalysed by phosphoribosylanthranilate isomerase: trpF (MARI_12320).
(4) 1-(2-Carboxyphenylamino)-1-deoxy-D-ribulose 5-phosphate <=> Indoleglycerol phosphate. 1-(2-Carboxyphenylamino)-1-deoxy-D-ribulose 5-phosphate <=> Indoleglycerol phosphate + CO2 + H2O (R03508, EC 4.1.1.48). Catalysed by indole-3-glycerol phosphate synthase: trpC (MARI_31240).
(5) Indoleglycerol phosphate <=> L-Tryptophan. L-Serine + Indoleglycerol phosphate <=> L-Tryptophan + D-Glyceraldehyde 3-phosphate + H2O (R02722, EC 4.2.1.20). Catalysed by tryptophan synthase alpha chain: trpA (MARI_12300); tryptophan synthase beta chain: trpB (MARI_12310).

Glycolysis, core module involving three-carbon compounds (module M00002, complete in this genome)
(1) Glycerone phosphate <=> D-Glyceraldehyde 3-phosphate. D-Glyceraldehyde 3-phosphate <=> Glycerone phosphate (R01015, EC 5.3.1.1). Catalysed by triosephosphate isomerase (TIM): tpiA (MARI_33190).
(2) D-Glyceraldehyde 3-phosphate <=> 3-Phospho-D-glyceroyl phosphate. D-Glyceraldehyde 3-phosphate + Orthophosphate + NAD+ <=> 3-Phospho-D-glyceroyl phosphate + NADH + H+ (R01061, EC 1.2.1.12). Catalysed by glyceraldehyde 3-phosphate dehydrogenase (phosphorylating): gap2 (MARI_15820).
(3) 3-Phospho-D-glyceroyl phosphate <=> 3-Phospho-D-glycerate. ATP + 3-Phospho-D-glycerate <=> ADP + 3-Phospho-D-glyceroyl phosphate (R01512, EC 2.7.2.3). Catalysed by phosphoglycerate kinase: pgk (MARI_01130).
(4) 3-Phospho-D-glycerate <=> 2-Phospho-D-glycerate. 2-Phospho-D-glycerate <=> 3-Phospho-D-glycerate (R01518, EC 5.4.2.12). Catalysed by 2,3-bisphosphoglycerate-independent phosphoglycerate mutase: gpmI (MARI_00060).
(5) 2-Phospho-D-glycerate <=> Phosphoenolpyruvate. 2-Phospho-D-glycerate <=> Phosphoenolpyruvate + H2O (R00658, EC 4.2.1.11). Catalysed by enolase 1/2/3: eno (MARI_07060).
(6) Phosphoenolpyruvate <=> Pyruvate. ATP + Pyruvate <=> ADP + Phosphoenolpyruvate (R00200, EC 2.7.1.40). Catalysed by pyruvate kinase: pykA (MARI_14920).

Threonine biosynthesis, aspartate => homoserine => threonine (module M00018, complete in this genome)
(1) L-Aspartate <=> 4-Phospho-L-aspartate. Reaction R00480 (lysC, ask), as in step 1 of module M00016.
(2) 4-Phospho-L-aspartate <=> L-Aspartate 4-semialdehyde. Reaction R02291 (asd), as in step 2 of module M00016.
(3) L-Aspartate 4-semialdehyde <=> L-Homoserine. L-Homoserine + NAD+ <=> L-Aspartate 4-semialdehyde + NADH + H+ (R01773, EC 1.1.1.3). Catalysed by homoserine dehydrogenase: hom (MARI_19970). Alternatively: L-Homoserine + NADP+ <=> L-Aspartate 4-semialdehyde + NADPH + H+ (R01775, EC 1.1.1.3). Catalysed by homoserine dehydrogenase: hom.
(4) L-Homoserine <=> O-Phospho-L-homoserine. ATP + L-Homoserine <=> ADP + O-Phospho-L-homoserine (R01771, EC 2.7.1.39). Catalysed by phosphoserine / homoserine phosphotransferase: thrH (MARI_12540).
(5) O-Phospho-L-homoserine <=> L-Threonine. O-Phospho-L-homoserine + H2O <=> L-Threonine + Orthophosphate (R01466, EC 4.2.3.1). Catalysed by threonine synthase: thrC (MARI_19960).

Pyrimidine deoxyribonucleotide biosynthesis, UDP => dTTP (module M00938, complete in this genome)
(1) UDP <=> dUDP. Reaction R02018 (MARI_08370, nrdA, nrdB), as in step 7 of module M00053.
(2) dUDP <=> dUTP. Reaction R02331 (ndk), as in step 8 of module M00053.
(3) dUTP <=> dUMP. dUTP + H2O <=> dUMP + Diphosphate (R02100, EC 3.6.1.23). Catalysed by dUTP diphosphatase: dut (MARI_30890).
(4) dUMP <=> dTMP. dUMP + 5,10-Methylenetetrahydrofolate <=> Dihydrofolate + dTMP (R02101, EC 2.1.1.45). Catalysed by thymidylate synthase: thyA (MARI_21230).
(5) dTMP <=> dTDP. ATP + dTMP <=> ADP + dTDP (R02094, EC 2.7.4.9). Catalysed by dTMP kinase: tmk (MARI_15240).
(6) dTDP <=> dTTP. ATP + dTDP <=> ADP + dTTP (R02093, EC 2.7.4.6). Catalysed by nucleoside-diphosphate kinase: ndk.

Petrobactin biosynthesis, spermidine => petrobactin (module M01060, complete in this genome)
(1) 3-Dehydroshikimate <=> 3,4-Dihydroxybenzoate. 3-Dehydroshikimate <=> 3,4-Dihydroxybenzoate + H2O (R01627, EC 4.2.1.118). Catalysed by 3-dehydroshikimate dehydratase: asbF (MARI_31170).
(2) 3,4-Dihydroxybenzoate <=> (3,4-Dihydroxybenzoyl)adenylate. ATP + 3,4-Dihydroxybenzoate <=> Diphosphate + (3,4-Dihydroxybenzoyl)adenylate (R12576, EC 6.2.1.62). Catalysed by 3,4-dihydroxybenzoate---[aryl-carrier protein] ligase: menE_2 (MARI_31200).
(3) (3,4-Dihydroxybenzoyl)adenylate <=> 3,4-Dihydroxybenzoyl-[aryl-carrier protein]. (3,4-Dihydroxybenzoyl)adenylate + Aryl-carrier protein <=> AMP + 3,4-Dihydroxybenzoyl-[aryl-carrier protein] (R12577, EC 6.2.1.62). Catalysed by 3,4-dihydroxybenzoate---[aryl-carrier protein] ligase: menE_2.
(4) New starting compound: Spermidine + Citrate <=> N-Citryl-spermidine. Spermidine + Citrate + ATP <=> N-Citryl-spermidine + AMP + Diphosphate (R12596, EC 6.3.2.-). Catalysed by spermidine-citrate ligase: MARI_31220.
(5) N-Citryl-spermidine <=> N8,N'8-Citryl-bis(spermidine). N-Citryl-spermidine + Spermidine + ATP <=> N8,N'8-Citryl-bis(spermidine) + AMP + Diphosphate (R12598, EC 6.3.2.-). Catalysed by 3,4-dihydroxybenzoyl-citryl-spermidine/N-citryl-spermidine--spermidine ligase: iucC (MARI_31210).
(6) N8,N'8-Citryl-bis(spermidine) <=> N1-(3,4-Dihydroxybenzoyl)-N8,N'8-citryl-bis(spermidine). N8,N'8-Citryl-bis(spermidine) + 3,4-Dihydroxybenzoyl-[aryl-carrier protein] <=> N1-(3,4-Dihydroxybenzoyl)-N8,N'8-citryl-bis(spermidine) + Aryl-carrier protein (R12600). Catalysed by petrobactin synthase: MARI_31180.
(7) From the product of step 4: N-Citryl-spermidine + 3,4-Dihydroxybenzoyl-[aryl-carrier protein] <=> N1-(3,4-Dihydroxybenzoyl)-N8-citryl spermidine. N-Citryl-spermidine + 3,4-Dihydroxybenzoyl-[aryl-carrier protein] <=> N1-(3,4-Dihydroxybenzoyl)-N8-citryl spermidine + Aryl-carrier protein (R12597). Catalysed by petrobactin synthase: MARI_31180.
(8) N1-(3,4-Dihydroxybenzoyl)-N8-citryl spermidine <=> N1-(3,4-Dihydroxybenzoyl)-N8,N'8-citryl-bis(spermidine). N1-(3,4-Dihydroxybenzoyl)-N8-citryl spermidine + Spermidine + ATP <=> N1-(3,4-Dihydroxybenzoyl)-N8,N'8-citryl-bis(spermidine) + AMP + Diphosphate (R12599, EC 6.3.2.-). Catalysed by 3,4-dihydroxybenzoyl-citryl-spermidine/N-citryl-spermidine--spermidine ligase: iucC.
(9) N1-(3,4-Dihydroxybenzoyl)-N8,N'8-citryl-bis(spermidine) <=> Petrobactin. N1-(3,4-Dihydroxybenzoyl)-N8,N'8-citryl-bis(spermidine) + 3,4-Dihydroxybenzoyl-[aryl-carrier protein] <=> Petrobactin + Aryl-carrier protein (R12601). Catalysed by petrobactin synthase: MARI_31180.

Guanine ribonucleotide biosynthesis, IMP => GDP,GTP (module M00050, complete in this genome)
(1) IMP <=> Xanthosine 5'-phosphate. IMP + NAD+ + H2O <=> Xanthosine 5'-phosphate + NADH + H+ (R01130, EC 1.1.1.205). Catalysed by IMP dehydrogenase: guaB (MARI_14170).
(2) Xanthosine 5'-phosphate <=> GMP. ATP + Xanthosine 5'-phosphate + Ammonia <=> AMP + Diphosphate + GMP (R01230, EC 6.3.5.2). Catalysed by GMP synthase (glutamine-hydrolysing): guaA (MARI_14160), MARI_19070. Alternatively: ATP + Xanthosine 5'-phosphate + L-Glutamine + H2O <=> AMP + Diphosphate + GMP + L-Glutamate (R01231, EC 6.3.5.2). Catalysed by GMP synthase (glutamine-hydrolysing): guaA, MARI_19070.
(3) GMP <=> GDP. ATP + GMP <=> ADP + GDP (R00332, EC 2.7.4.8). Catalysed by guanylate kinase: gmk (MARI_23910).
(4) GDP <=> GTP. ATP + GDP <=> ADP + GTP (R00330, EC 2.7.4.6). Catalysed by nucleoside-diphosphate kinase: ndk.

Pyrimidine ribonucleotide biosynthesis, UMP => UDP/UTP,CDP/CTP (module M00052, complete in this genome)
(1) UMP <=> UDP. ATP + UMP <=> ADP + UDP (R00158, EC 2.7.4.22). Catalysed by uridylate kinase: pyrH (MARI_05180).
(2) UDP <=> UTP. ATP + UDP <=> ADP + UTP (R00156, EC 2.7.4.6). Catalysed by nucleoside-diphosphate kinase: ndk.
(3) UTP <=> CTP. ATP + UTP + Ammonia <=> ADP + Orthophosphate + CTP (R00571, EC 6.3.4.2). Catalysed by CTP synthase: pyrG (MARI_07040). Alternatively: ATP + UTP + L-Glutamine + H2O <=> ADP + Orthophosphate + CTP + L-Glutamate (R00573, EC 6.3.4.2). Catalysed by CTP synthase: pyrG.
(4) CTP <=> CDP. ATP + CDP <=> ADP + CTP (R00570, EC 2.7.4.6). Catalysed by nucleoside-diphosphate kinase: ndk.

Ectoine biosynthesis, aspartate => ectoine (module M00033, complete in this genome)
(1) L-Aspartate <=> 4-Phospho-L-aspartate. Reaction R00480 (lysC, ask), as in step 1 of module M00016.
(2) 4-Phospho-L-aspartate <=> L-Aspartate 4-semialdehyde. Reaction R02291 (asd), as in step 2 of module M00016.
(3) L-Aspartate 4-semialdehyde <=> L-2,4-Diaminobutanoate. L-Glutamate + L-Aspartate 4-semialdehyde <=> 2-Oxoglutarate + L-2,4-Diaminobutanoate (R06977, EC 2.6.1.76). Catalysed by diaminobutyrate-2-oxoglutarate transaminase: ectB (MARI_26740).
(4) L-2,4-Diaminobutanoate <=> N(gamma)-Acetyldiaminobutyrate. L-2,4-Diaminobutanoate + Acetyl-CoA <=> N(gamma)-Acetyldiaminobutyrate + CoA (R06978, EC 2.3.1.178). Catalysed by L-2,4-diaminobutyric acid acetyltransferase: ectA (MARI_26750).
(5) N(gamma)-Acetyldiaminobutyrate <=> Ectoine. N(gamma)-Acetyldiaminobutyrate <=> H2O + Ectoine (R06979, EC 4.2.1.108). Catalysed by L-ectoine synthase: ectC (MARI_27220).

NAD biosynthesis, aspartate => quinolinate => NAD (module M00115, complete in this genome)
(1) L-Aspartate <=> Iminoaspartate. L-Aspartate + Oxygen <=> Iminoaspartate + Hydrogen peroxide (R00481, EC 1.4.3.16). Catalysed by L-aspartate oxidase: nadB (MARI_19880).
(2) Iminoaspartate <=> Quinolinate. Quinolinate + 2 H2O + Orthophosphate <=> Iminoaspartate + Glycerone phosphate (R04292, EC 2.5.1.72). Catalysed by quinolinate synthase: nadA (MARI_13950).
(3) Quinolinate <=> Nicotinate D-ribonucleotide. Nicotinate D-ribonucleotide + Diphosphate + CO2 <=> Quinolinate + 5-Phospho-alpha-D-ribose 1-diphosphate (R03348, EC 2.4.2.19). Catalysed by nicotinate-nucleotide pyrophosphorylase (carboxylating): nadC (MARI_07370).
(4) Nicotinate D-ribonucleotide <=> Deamino-NAD+. ATP + Nicotinate D-ribonucleotide <=> Diphosphate + Deamino-NAD+ (R03005, EC 2.7.7.18). Catalysed by nicotinate-nucleotide adenylyltransferase: nadD (MARI_21080).
(5) Deamino-NAD+ <=> NAD+. ATP + Deamino-NAD+ + L-Glutamine + H2O <=> AMP + Diphosphate + NAD+ + L-Glutamate (R00257, EC 6.3.5.1). Catalysed by NAD+ synthase (glutamine-hydrolysing): nadE (MARI_21850).

Pentose phosphate pathway, non-oxidative phase, fructose-6P => ribose-5P (module M00007, complete in this genome)
(1) D-Fructose 6-phosphate + D-Glyceraldehyde 3-phosphate <=> D-Erythrose 4-phosphate + D-Xylulose 5-phosphate (R01067, EC 2.2.1.1). Catalysed by transketolase: tktA (MARI_01110).
(2) D-Erythrose 4-phosphate + D-Fructose 6-phosphate <=> Sedoheptulose 7-phosphate + D-Glyceraldehyde 3-phosphate. Sedoheptulose 7-phosphate + D-Glyceraldehyde 3-phosphate <=> D-Erythrose 4-phosphate + D-Fructose 6-phosphate (R08575, EC 2.2.1.2). Catalysed by transaldolase: talB (MARI_15700).
(3) Sedoheptulose 7-phosphate + D-Glyceraldehyde 3-phosphate <=> D-Ribose 5-phosphate + D-Xylulose 5-phosphate (R01641, EC 2.2.1.1). Catalysed by transketolase: tktA.
(4) D-Xylulose 5-phosphate <=> D-Ribulose 5-phosphate. D-Ribulose 5-phosphate <=> D-Xylulose 5-phosphate (R01529, EC 5.1.3.1). Catalysed by ribulose-phosphate 3-epimerase: rpe (MARI_31490).
(5) D-Ribulose 5-phosphate <=> D-Ribose 5-phosphate. D-Ribose 5-phosphate <=> D-Ribulose 5-phosphate (R01056, EC 5.3.1.6). Catalysed by ribose 5-phosphate isomerase A: rpiA (MARI_32120).

Coenzyme A biosynthesis, pantothenate => CoA (module M00120, complete in this genome)
(1) Pantothenate <=> D-4'-Phosphopantothenate. ATP + Pantothenate <=> ADP + D-4'-Phosphopantothenate (R03018, EC 2.7.1.33). Catalysed by type III pantothenate kinase: coaX (MARI_23360).
(2) D-4'-Phosphopantothenate <=> (R)-4'-Phosphopantothenoyl-L-cysteine. CTP + D-4'-Phosphopantothenate + L-Cysteine <=> CMP + Diphosphate + (R)-4'-Phosphopantothenoyl-L-cysteine (R04231, EC 6.3.2.5). Catalysed by phosphopantothenoylcysteine decarboxylase / phosphopantothenate---cysteine ligase: coaBC (MARI_30880).
(3) (R)-4'-Phosphopantothenoyl-L-cysteine <=> Pantetheine 4'-phosphate. (R)-4'-Phosphopantothenoyl-L-cysteine <=> Pantetheine 4'-phosphate + CO2 (R03269, EC 4.1.1.36). Catalysed by phosphopantothenoylcysteine decarboxylase / phosphopantothenate---cysteine ligase: coaBC.
(4) Pantetheine 4'-phosphate <=> Dephospho-CoA. ATP + Pantetheine 4'-phosphate <=> Diphosphate + Dephospho-CoA (R03035, EC 2.7.7.3). Catalysed by pantetheine-phosphate adenylyltransferase: coaD (MARI_30730).
(5) Dephospho-CoA <=> CoA. ATP + Dephospho-CoA <=> ADP + CoA (R00130, EC 2.7.1.24). Catalysed by dephospho-CoA kinase: coaE (MARI_04210).

Biotin biosynthesis, pimeloyl-ACP/CoA => biotin (module M00123, complete in this genome)
(1) Pimeloyl-[acyl-carrier protein] <=> 8-Amino-7-oxononanoate. Pimeloyl-[acyl-carrier protein] + L-Alanine <=> 8-Amino-7-oxononanoate + Acyl-carrier protein + CO2 (R10124, EC 2.3.1.47). Catalysed by 8-amino-7-oxononanoate synthase: bioF (MARI_03460).
(2) New starting compound: Pimeloyl-CoA <=> 8-Amino-7-oxononanoate. Pimeloyl-CoA + L-Alanine <=> 8-Amino-7-oxononanoate + CoA + CO2 (R03210, EC 2.3.1.47). Catalysed by 8-amino-7-oxononanoate synthase: bioF.
(3) 8-Amino-7-oxononanoate <=> 7,8-Diaminononanoate. S-Adenosyl-L-methionine + 8-Amino-7-oxononanoate <=> S-Adenosyl-4-methylthio-2-oxobutanoate + 7,8-Diaminononanoate (R03231, EC 2.6.1.62). Catalysed by adenosylmethionine---8-amino-7-oxononanoate aminotransferase: bioA (MARI_01010).
(4) 7,8-Diaminononanoate <=> Dethiobiotin. ATP + 7,8-Diaminononanoate + CO2 <=> ADP + Orthophosphate + Dethiobiotin (R03182, EC 6.3.3.3). Catalysed by dethiobiotin synthetase: bioD1 (MARI_03480).
(5) Dethiobiotin <=> Biotin. Dethiobiotin + Sulfur donor + 2 S-Adenosyl-L-methionine + 2 e- + 2 H+ <=> Biotin + 2 L-Methionine + 2 5'-Deoxyadenosine (R01078, EC 2.8.1.6). Catalysed by biotin synthase: bioB (MARI_03450).

Arginine succinyltransferase pathway, arginine => glutamate (module M00879, complete in this genome)
(1) L-Arginine <=> N2-Succinyl-L-arginine. Succinyl-CoA + L-Arginine <=> CoA + N2-Succinyl-L-arginine (R00832, EC 2.3.1.109). Catalysed by arginine N-succinyltransferase: aruG (MARI_33500).
(2) N2-Succinyl-L-arginine <=> N2-Succinyl-L-ornithine. N2-Succinyl-L-arginine + 2 H2O <=> N2-Succinyl-L-ornithine + CO2 + 2 Ammonia (R04189, EC 3.5.3.23). Catalysed by succinylarginine dihydrolase: astB (MARI_33510).
(3) N2-Succinyl-L-ornithine <=> N-Succinyl-L-glutamate 5-semialdehyde. N2-Succinyl-L-ornithine + 2-Oxoglutarate <=> N-Succinyl-L-glutamate 5-semialdehyde + L-Glutamate (R04217, EC 2.6.1.81). Catalysed by succinylornithine aminotransferase: aruC (MARI_33490).
(4) N-Succinyl-L-glutamate 5-semialdehyde <=> N-Succinyl-L-glutamate. N-Succinyl-L-glutamate 5-semialdehyde + NAD+ + H2O <=> N-Succinyl-L-glutamate + NADH + H+ (R05049, EC 1.2.1.71). Catalysed by succinylglutamic semialdehyde dehydrogenase: astD (MARI_05850).
(5) N-Succinyl-L-glutamate <=> L-Glutamate. N-Succinyl-L-glutamate + H2O <=> L-Glutamate + Succinate (R00411, EC 3.5.1.96). Catalysed by succinylglutamate desuccinylase: astE (MARI_33550).

Molybdenum cofactor biosynthesis, GTP => molybdenum cofactor (module M00880, complete in this genome)
(1) GTP <=> (8S)-3',8-Cyclo-7,8-dihydroguanosine 5'-triphosphate. GTP + S-Adenosyl-L-methionine + Reduced acceptor <=> (8S)-3',8-Cyclo-7,8-dihydroguanosine 5'-triphosphate + 5'-Deoxyadenosine + L-Methionine + Acceptor (R09394, EC 4.1.99.22). Catalysed by GTP 3',8-cyclase: moaA (MARI_00820).
(2) (8S)-3',8-Cyclo-7,8-dihydroguanosine 5'-triphosphate <=> Precursor Z. (8S)-3',8-Cyclo-7,8-dihydroguanosine 5'-triphosphate + H2O <=> Precursor Z + Diphosphate (R11372, EC 4.6.1.17). Catalysed by cyclic pyranopterin monophosphate synthase: moaC (MARI_21310).
(3) Precursor Z <=> Molybdopterin. Precursor Z + 2 Thiocarboxy-[sulfur-carrier protein] <=> Molybdopterin + 2 Sulfur-carrier protein (R09395, EC 2.8.1.12). Catalysed by molybdopterin synthase catalytic subunit: moaE (MARI_24610).
(4) Molybdopterin <=> Adenylated molybdopterin. ATP + Molybdopterin <=> Diphosphate + Adenylated molybdopterin (R09726, EC 2.7.7.75). Catalysed by molybdopterin adenylyltransferase: moaB (MARI_24580).
(5) Adenylated molybdopterin <=> Molybdoenzyme molybdenum cofactor. Adenylated molybdopterin + Molybdate <=> Molybdoenzyme molybdenum cofactor + AMP + H2O (R09735, EC 2.10.1.1). Catalysed by molybdopterin molybdotransferase: moeA_1 (MARI_24590), moeA_2 (MARI_24740).

UDP-ManNAc3NAcA biosynthesis, UDP-GlcNAc => UDP-ManNAc3NAcA (module M01035, complete in this genome)
(1) UDP-N-acetyl-alpha-D-glucosamine <=> UDP-N-acetyl-2-amino-2-deoxy-D-glucuronate. UDP-N-acetyl-alpha-D-glucosamine + 2 NAD+ + H2O <=> UDP-N-acetyl-2-amino-2-deoxy-D-glucuronate + 2 NADH + 2 H+ (R00421, EC 1.1.1.136). Catalysed by UDP-N-acetyl-D-glucosamine/UDP-N-acetyl-D-galactosamine dehydrogenase: wbpA (MARI_04770).
(2) UDP-N-acetyl-2-amino-2-deoxy-D-glucuronate <=> UDP-2-acetamido-2-deoxy-alpha-D-ribo-hex-3-uluronate. UDP-N-acetyl-2-amino-2-deoxy-D-glucuronate + NAD+ <=> UDP-2-acetamido-2-deoxy-alpha-D-ribo-hex-3-uluronate + NADH + H+ (R10140, EC 1.1.1.335). Catalysed by UDP-N-acetyl-2-amino-2-deoxyglucuronate dehydrogenase: wbpB (MARI_04640).
(3) UDP-2-acetamido-2-deoxy-alpha-D-ribo-hex-3-uluronate <=> UDP-2-acetamido-3-amino-2,3-dideoxy-alpha-D-glucuronate. UDP-2-acetamido-2-deoxy-alpha-D-ribo-hex-3-uluronate + L-Glutamate <=> UDP-2-acetamido-3-amino-2,3-dideoxy-alpha-D-glucuronate + 2-Oxoglutarate (R10141, EC 2.6.1.98). Catalysed by UDP-2-acetamido-2-deoxy-ribo-hexuluronate aminotransferase: wbpE (MARI_04660).
(4) UDP-2-acetamido-3-amino-2,3-dideoxy-alpha-D-glucuronate <=> UDP-2,3-diacetamido-2,3-dideoxy-alpha-D-glucuronate. Acetyl-CoA + UDP-2-acetamido-3-amino-2,3-dideoxy-alpha-D-glucuronate <=> CoA + UDP-2,3-diacetamido-2,3-dideoxy-alpha-D-glucuronate (R10100, EC 2.3.1.201). Catalysed by UDP-2-acetamido-3-amino-2,3-dideoxy-glucuronate N-acetyltransferase: wbpD (MARI_04650).
(5) UDP-2,3-diacetamido-2,3-dideoxy-alpha-D-glucuronate <=> UDP-2,3-diacetamido-2,3-dideoxy-alpha-D-mannuronate (R09600, EC 5.1.3.23). Catalysed by UDP-GlcNAc3NAcA epimerase: wbpI (MARI_04700).

GABA (gamma-Aminobutyrate) shunt (module M00027, complete in this genome)
(1) L-Glutamate <=> 4-Aminobutanoate. L-Glutamate <=> 4-Aminobutanoate + CO2 (R00261, EC 4.1.1.15). Catalysed by glutamate decarboxylase: panP (MARI_30660).
(2) 4-Aminobutanoate <=> Succinate semialdehyde. 4-Aminobutanoate + 2-Oxoglutarate <=> Succinate semialdehyde + L-Glutamate (R01648, EC 2.6.1.19). Catalysed by 4-aminobutyrate aminotransferase: davT_1 (MARI_19530); 4-aminobutyrate aminotransferase / (S)-3-amino-2-methylpropionate transaminase / 5-aminovalerate transaminase: davT_2 (MARI_27740).
(3) Succinate semialdehyde <=> Succinate. Succinate semialdehyde + NAD+ + H2O <=> Succinate + NADH + H+ (R00713, EC 1.2.1.16). Catalysed by succinate-semialdehyde dehydrogenase / glutarate-semialdehyde dehydrogenase: gabD (MARI_25370), davD (MARI_30170). Alternatively: Succinate semialdehyde + NADP+ + H2O <=> Succinate + NADPH + H+ (R00714, EC 1.2.1.16, 1.2.1.79). Catalysed by succinate-semialdehyde dehydrogenase / glutarate-semialdehyde dehydrogenase: gabD, davD.

Adenine ribonucleotide biosynthesis, IMP => ADP,ATP (module M00049, complete in this genome)
(1) IMP <=> N6-(1,2-Dicarboxyethyl)-AMP. GTP + IMP + L-Aspartate <=> GDP + Orthophosphate + N6-(1,2-Dicarboxyethyl)-AMP (R01135, EC 6.3.4.4). Catalysed by adenylosuccinate synthase: purA (MARI_03370).
(2) N6-(1,2-Dicarboxyethyl)-AMP <=> AMP. N6-(1,2-Dicarboxyethyl)-AMP <=> Fumarate + AMP (R01083, EC 4.3.2.2). Catalysed by adenylosuccinate lyase: purB.
(3) AMP <=> ADP. ATP + AMP <=> 2 ADP (R00127, EC 2.7.4.3). Catalysed by adenylate kinase: adk (MARI_19670).
(4) ADP <=> ATP. ATP + NDP <=> ADP + Nucleoside triphosphate (R00331, EC 2.7.4.6). Catalysed by nucleoside-diphosphate kinase: ndk.

CMP-KDO biosynthesis, ribulose-5P => CMP-KDO (module M00063, complete in this genome)
(1) D-Ribulose 5-phosphate <=> D-Arabinose 5-phosphate. D-Arabinose 5-phosphate <=> D-Ribulose 5-phosphate (R01530, EC 5.3.1.13). Catalysed by arabinose-5-phosphate isomerase: kdsD (MARI_03950).
(2) D-Arabinose 5-phosphate <=> 3-Deoxy-D-manno-octulosonate 8-phosphate. 3-Deoxy-D-manno-octulosonate 8-phosphate + Orthophosphate <=> Phosphoenolpyruvate + D-Arabinose 5-phosphate + H2O (R03254, EC 2.5.1.55). Catalysed by 2-dehydro-3-deoxyphosphooctonate aldolase (KDO 8-P synthase): kdsA (MARI_07050).
(3) 3-Deoxy-D-manno-octulosonate 8-phosphate <=> 3-Deoxy-D-manno-octulosonate. 3-Deoxy-D-manno-octulosonate 8-phosphate + H2O <=> 3-Deoxy-D-manno-octulosonate + Orthophosphate (R03350, EC 3.1.3.45). Catalysed by 3-deoxy-D-manno-octulosonate 8-phosphate phosphatase (KDO 8-P phosphatase): kdsC (MARI_03940).
(4) 3-Deoxy-D-manno-octulosonate <=> CMP-3-deoxy-D-manno-octulosonate. CTP + 3-Deoxy-D-manno-octulosonate <=> Diphosphate + CMP-3-deoxy-D-manno-octulosonate (R03351, EC 2.7.7.38). Catalysed by 3-deoxy-manno-octulosonate cytidylyltransferase (CMP-KDO synthetase): kdsB (MARI_14270).

Entner-Doudoroff pathway, glucose-6P => glyceraldehyde-3P + pyruvate (module M00008, complete in this genome)
(1) beta-D-Glucose 6-phosphate <=> D-Glucono-1,5-lactone 6-phosphate. beta-D-Glucose 6-phosphate + NADP+ <=> D-Glucono-1,5-lactone 6-phosphate + NADPH + H+ (R02736, EC 1.1.1.363, 1.1.1.49). Catalysed by glucose-6-phosphate 1-dehydrogenase: zwf (MARI_14950).
(2) D-Glucono-1,5-lactone 6-phosphate <=> 6-Phospho-D-gluconate. D-Glucono-1,5-lactone 6-phosphate + H2O <=> 6-Phospho-D-gluconate (R02035, EC 3.1.1.31). Catalysed by 6-phosphogluconolactonase: MARI_14940.
(3) 6-Phospho-D-gluconate <=> 2-Dehydro-3-deoxy-6-phospho-D-gluconate. 6-Phospho-D-gluconate <=> 2-Dehydro-3-deoxy-6-phospho-D-gluconate + H2O (R02036, EC 4.2.1.12). Catalysed by phosphogluconate dehydratase: edd (MARI_14910).
(4) 2-Dehydro-3-deoxy-6-phospho-D-gluconate <=> D-Glyceraldehyde 3-phosphate + Pyruvate (R05605, EC 4.1.2.14). Catalysed by 2-dehydro-3-deoxyphosphogluconate aldolase / (4S)-4-hydroxy-2-oxoglutarate aldolase: eda (MARI_14930).

Leucine biosynthesis, 2-oxoisovalerate => 2-oxoisocaproate (module M00432, complete in this genome)
(1) 3-Methyl-2-oxobutanoic acid + Acetyl-CoA <=> alpha-Isopropylmalate. alpha-Isopropylmalate + CoA <=> Acetyl-CoA + 3-Methyl-2-oxobutanoic acid + H2O (R01213, EC 2.3.3.13). Catalysed by 2-isopropylmalate synthase: leuA_1 (MARI_14210), leuA_2 (MARI_21680).
(2) alpha-Isopropylmalate => (2R,3S)-3-Isopropylmalate. alpha-Isopropylmalate <=> 2-Isopropylmaleate + H2O (R03968, EC 4.2.1.33). Catalysed by 3-isopropylmalate/(R)-2-methylmalate dehydratase large subunit: leuC1 (MARI_12380); 3-isopropylmalate/(R)-2-methylmalate dehydratase small subunit: leuD1 (MARI_12370). Then: (2R,3S)-3-Isopropylmalate <=> 2-Isopropylmaleate + H2O (R04001, EC 4.2.1.33). Catalysed by 3-isopropylmalate/(R)-2-methylmalate dehydratase large subunit: leuC1; 3-isopropylmalate/(R)-2-methylmalate dehydratase small subunit: leuD1.
(3) (2R,3S)-3-Isopropylmalate <=> 4-Methyl-2-oxopentanoate. (2R,3S)-3-Isopropylmalate + NAD+ <=> (2S)-2-Isopropyl-3-oxosuccinate + NADH + H+ (R04426, EC 1.1.1.85). Catalysed by 3-isopropylmalate dehydrogenase: leuB (MARI_12360). Then: 4-Methyl-2-oxopentanoate + CO2 <=> (2S)-2-Isopropyl-3-oxosuccinate (R01652). Non-enzymatic.

Fatty acid biosynthesis, initiation (module M00082, complete in this genome)
(1) Acetyl-CoA <=> Malonyl-CoA. ATP + Acetyl-CoA + HCO3- <=> ADP + Orthophosphate + Malonyl-CoA (R00742, EC 6.4.1.2). Catalysed by acetyl-CoA carboxylase, biotin carboxylase subunit: accC (MARI_32040); acetyl-CoA carboxylase carboxyl transferase subunit alpha: accA (MARI_07020); acetyl-CoA carboxylase carboxyl transferase subunit beta: accD (MARI_12290); acetyl-CoA carboxylase biotin carboxyl carrier protein: accB (MARI_32050).
(2) Malonyl-CoA <=> Malonyl-[acyl-carrier protein]. Malonyl-CoA + Acyl-carrier protein <=> CoA + Malonyl-[acyl-carrier protein] (R01626, EC 2.3.1.39). Catalysed by [acyl-carrier-protein] S-malonyltransferase: fabD (MARI_15300).
(3) From the substrate of step 1: Acetyl-CoA <=> Acetyl-[acyl-carrier protein]. Reaction R01624. No gene is listed for this step.
(4) Acetyl-[acyl-carrier protein] + Malonyl-[acyl-carrier protein] <=> Acetoacetyl-[acp]. Reaction R04355 (fabB, fabF), as in step 1 of module M00083.
* Alternative to steps 3-4: Acetyl-CoA + Malonyl-[acyl-carrier protein] <=> Acetoacetyl-[acp]. Acetyl-CoA + Malonyl-[acyl-carrier protein] <=> Acetoacetyl-[acp] + CoA + CO2 (R10707, EC 2.3.1.180). Catalysed by 3-oxoacyl-[acyl-carrier-protein] synthase III: fabH (MARI_10580).

Lipoic acid biosynthesis, plants and bacteria, octanoyl-ACP => dihydrolipoyl-E2/H (module M00881, complete in this genome)
(1) Octanoyl-[acp] <=> [Lipoyl-carrier protein E2]-N6-octanoyl-L-lysine. Octanoyl-[acp] + Lipoyl-carrier protein E2 <=> [Lipoyl-carrier protein E2]-N6-octanoyl-L-lysine + Acyl-carrier protein (R12427, EC 2.3.1.181). Catalysed by lipoyl(octanoyl) transferase: lipB (MARI_21000).
